dTDP-beta-L-digitoxose biosynthesis in Eshraghiella crossota DSM 2876
Subsystem of Generated by homology with MetaCyc database (JunGeng/Microbiota-D3), a genome-scale metabolic model of Eshraghiella crossota DSM 2876. It holds 4 reactions and 4 genes.

reaction | equation | compartment | EC | gene rule | PMID
DTDPGLUCOSEPP-RXN: glucose-1-phosphate thymidylyltransferase;dTDP-glucose pyrophosphorylase | alpha-D-glucopyranose 1-phosphate + H+ + dTTP -> dTDP-alpha-D-glucose + diphosphate | system | 2.7.7.24 | rfbA | -
DTDPGLUCDEHYDRAT-RXN: dTDP-glucose 4,6-dehydratase;dTDP-D-glucose 4,6-dehydratase;dTDP-glucose-4,6-dehydratase | dTDP-alpha-D-glucose -> dTDP-4-dehydro-6-deoxy-alpha-D-glucopyranose + H2O | system | 4.2.1.46 | rfbB | -
RXN-12404: dTDP-4-dehydro-6-deoxy-D-glucose 2,3-dehydratase | dTDP-4-dehydro-6-deoxy-alpha-D-glucopyranose -> dTDP-2,6-dideoxy-D-glycero-hex-2-enos-4-ulose + H+ + H2O | system | - | NQ527_RS03655 | 11932454, 18345667
RXN-16262: dTDP-2,6-dideoxy-D-glycero-hex-2-enos-4-ulose 3-ketoreductase;dTDP-3,4-didehydro-2,6-dideoxy-alpha-D-glucose reductase;dTDP-3,4-diketo-2,6-dideoxy-D-glucose 3-ketoreductase | dTDP-3,4-didehydro-2,6-dideoxy-alpha-D-glucose + NADPH + H+ -> dTDP-4-dehydro-2,6-dideoxy-alpha-D-threo-hexopyranose + NADP+ | system | 1.1.1.384 | WP_040332131.1 | 11932454

Genes: rfbA, rfbB, NQ527_RS03655, WP_040332131.1